MEint3864 (joshamilton/Hamilton_acI_2017): Riboflavin metabolism
Organism: an organism or community that the file does not name
6 reactions and 4 genes.
The model file names no subsystems; reactions are grouped by the subsystem or pathway that their identifiers have in BiGG, VMH, KEGG or MetaCyc, so a group may be only a fragment of its pathway.

1. 5-amino-6-(5-phosphoribitylamino)uracil:NADP+ 1'-oxidoreductase, EC 1.1.1.193
   5-Amino-6--5-phosphoribitylaminouracil <=> 5-Amino-6--5-phosphoribosylaminouracil  (cytosol)
   Genes: MEint3864_CDS_841

2. GTP 7,8-8,9-dihydrolase (pyrophosphate-forming), EC 3.5.4.25
   GTP => Formate + 2,5-Diamino-6-(5'-phosphoribosylamino)-4-pyrimidineone  (cytosol)
   Genes: MEint3864_CDS_839

3. 2,5-Diamino-6-hydroxy-4-(5-phosphoribosylamino)-pyrimidine, EC 3.5.4.26
   2,5-Diamino-6-(5'-phosphoribosylamino)-4-pyrimidineone => 5-Amino-6--5-phosphoribosylaminouracil  (cytosol)
   Genes: MEint3864_CDS_841 and MEint3864_CDS_841

4. 3,4-Dihydroxy-2-butanone 4-phosphate synthase, EC 4.1.99.12
   D-Ribulose5-phosphate => Formate + 3-4-dihydroxy-2-butanone4-phosphate  (cytosol)
   Genes: MEint3864_CDS_839 and MEint3864_CDS_839

5. 6,7-Dimethyl-8-(1-D-ribityl)lumazine:6,7-dimethyl-8-(1-D-ribityl), EC 2.5.1.78
   4--1-D-Ribitylamino-5-aminouracil + 3-4-dihydroxy-2-butanone4-phosphate <=> 6-7-Dimethyl-8--1-D-ribityllumazine  (cytosol)
   Genes: MEint3864_CDS_838

6. 6,7-Dimethyl-8-(1-D-ribityl)lumazine:6,7-dimethyl-8-(1-D-ribityl), EC 2.5.1.9
   2 6-7-Dimethyl-8--1-D-ribityllumazine => Riboflavin + 4--1-D-Ribitylamino-5-aminouracil  (cytosol)
   Genes: MEint3864_CDS_840

Genes: MEint3864_CDS_840, MEint3864_CDS_841, MEint3864_CDS_839, MEint3864_CDS_838